biotin-carboxyl carrier protein assembly in an organism or community that the file does not name
Subsystem of output_orthofinder_from_ec042 (PaulineGHG/aucomana), a genome-scale metabolic model of an organism or community that the file does not name. It holds 3 reactions and 5 genes.

1. bifunctional protein [includes: biotin operon repressor; biotin-[acetyl-CoA-carboxylase] synthetase]
   a [biotin carboxyl-carrier protein]-L-lysine + biotin + ATP → diphosphate + AMP + a [biotin carboxyl-carrier protein]-N6-biotinyl-L-lysine + H+  (cytosol)
   Genes: SF4051

2. biotin carboxylase (acetyl-CoA carboxylase subunit A)
   a [biotin carboxyl-carrier-protein dimer]-N6-biotinyl-L-lysine + hydrogencarbonate + ATP → phosphate + a [carboxyl-carrier protein dimer]-N6-carboxybiotinyl-L-lysine + ADP + H+  (cytosol)
   Genes: SF3294

3. acetyl-coenzyme A carboxylase carboxyl transferase subunit alpha
   acetyl-CoA + a [carboxyl-carrier protein dimer]-N6-carboxybiotinyl-L-lysine → malonyl-CoA + a [biotin carboxyl-carrier-protein dimer]-N6-biotinyl-L-lysine  (cytosol)
   Genes: (SF2395) or (SF2392) or (SF0175) or (SF3294)

Genes: SF3294, SF4051, SF2395, SF2392, SF0175